# Cardiolipin Biosynthesis CL(a-13:0/i-13:0/14:0/19:0) (PW447912)

Organism: Mus musculus
Category: Metabolic
Propagated by homology from PW385806

## Summary
Cardiolipin (CL) is an important component of the inner mitochondrial membrane where it constitutes about 20% of the total lipid composition. It is essential for the optimal function of numerous enzymes that are involved in mitochondrial energy metabolism (Wikipedia). Cardiolipin biosynthesis occurs mainly in the mitochondria, but there also exists an alternative synthesis route for CDP-diacylglycerol that takes place in the endoplasmic reticulum. This second route may supplement this pathway. All membrane-localized enzymes are coloured dark green in the image. First, dihydroxyacetone phosphate (or glycerone phosphate) from glycolysis is used by the cytosolic enzyme glycerol-3-phosphate dehydrogenase [NAD(+)] to synthesize sn-glycerol 3-phosphate. Second, the mitochondrial outer membrane enzyme glycerol-3-phosphate acyltransferase esterifies an acyl-group to the sn-1 position of sn-glycerol 3-phosphate to form 1-acyl-sn-glycerol 3-phosphate (lysophosphatidic acid or LPA). Third, the enzyme 1-acyl-sn-glycerol-3-phosphate acyltransferase converts LPA into phosphatidic acid (PA or 1,2-diacyl-sn-glycerol 3-phosphate) by esterifying an acyl-group to the sn-2 position of the glycerol backbone. PA is then transferred to the inner mitochondrial membrane to continue cardiolipin synthesis. Fourth, magnesium-dependent phosphatidate cytidylyltransferase catalyzes the conversion of PA into CDP-diacylglycerol. Fifth, CDP-diacylglycerol--glycerol-3-phosphate 3-phosphatidyltransferase synthesizes phosphatidylglycerophosphate (PGP). Sixth, phosphatidylglycerophosphatase and protein-tyrosine phosphatase dephosphorylates PGP to form phosphatidylglycerol (PG). Last, cardiolipin synthase catalyzes the synthesis of cardiolipin by transferring a phosphatidyl group from a second CDP-diacylglycerol to PG. It requires a divalent metal cation cofactor.

## Proteins
Glycerol-3-phosphate dehydrogenase [NAD(+)], cytoplasmic (Gpd1, P13707); Glycerol-3-phosphate dehydrogenase [NAD(+)], cytoplasmic (Gpd1, Q5DTS5); 1-Acyl-sn-glycerol-3-phosphate acyltransferase epsilon (Agpat5, Q9D1E8); 1-acyl-sn-glycerol-3-phosphate acyltransferase epsilon (Agpat5, Q8CGN6); Phosphatidate cytidylyltransferase 2 (Cds2, Q99L43); Phosphatidate cytidylyltransferase 2 (Cds2, Q6NSU1); CDP-diacylglycerol--glycerol-3-phosphate 3-phosphatidyltransferase, mitochondrial (Pgs1, Q8BHF7); CDP-diacylglycerol--glycerol-3-phosphate 3-phosphatidyltransferase, mitochondrial (Pgs1, Q8R4R7); Phosphatidylglycerophosphatase and protein-tyrosine phosphatase 1 (Ptpmt1, Q66GT5); Phosphatidylglycerophosphatase and protein-tyrosine phosphatase 1 (Ptpmt1, Q9D622); Glycerol-3-phosphate acyltransferase; Cardiolipin synthase

## Genes in the diagram
Gpam, Crls1

## Metabolites
Anteisotridecanoyl-CoA; CDP-DG(a-13:0/i-13:0); Coenzyme A; Cytidine monophosphate; Cytidine triphosphate; Dihydroxyacetone phosphate; Glycerol 3-phosphate; Hydrogen Ion; Isotridecanoyl-CoA; LysoPA(a-13:0/0:0); NAD; NADH; PA(a-13:0/i-13:0); PG(16:0/16:0); PGP(a-13:0/i-13:0); Phosphate; Pyrophosphate; Water

## Reactions among these elements
1. Dihydroxyacetone phosphate + NADH => Glycerol 3-phosphate + NAD; catalyst: Glycerol-3-phosphate dehydrogenase [NAD(+)], cytoplasmic (Gpd1)
2. Anteisotridecanoyl-CoA + Glycerol 3-phosphate => Coenzyme A + LysoPA(a-13:0/0:0); catalyst: Glycerol-3-phosphate acyltransferase
3. LysoPA(a-13:0/0:0) + Isotridecanoyl-CoA => PA(a-13:0/i-13:0) + Coenzyme A; catalyst: 1-Acyl-sn-glycerol-3-phosphate acyltransferase epsilon
4. Cytidine triphosphate + PA(a-13:0/i-13:0) => Pyrophosphate + CDP-DG(a-13:0/i-13:0); catalyst: Phosphatidate cytidylyltransferase 2
5. CDP-DG(a-13:0/i-13:0) + Glycerol 3-phosphate => PGP(a-13:0/i-13:0) + Cytidine monophosphate; catalyst: CDP-diacylglycerol--glycerol-3-phosphate 3-phosphatidyltransferase, mitochondrial